A KEGG organism pathway
Organism: Streptococcus gallolyticus subsp. gallolyticus ATCC 43143 (Prokaryotes > Bacteria > Bacilli > Streptococcus)
Projected from a reference pathway through KEGG orthologs, so not all of it need apply to this organism.

Reaction sequence 1 (genes listed for only part of it)
Step 1: Malonyl-[acyl-carrier protein] => Malonyl-[acp] methyl ester. Reaction R09543. No gene is listed for this step.
Step 2: Malonyl-[acp] methyl ester => 3-Ketoglutaryl-[acp] methyl ester. Malonyl-[acp] methyl ester + Malonyl-[acyl-carrier protein] <=> 3-Ketoglutaryl-[acp] methyl ester + CO2 + Acyl-carrier protein (R10115, EC 2.3.1.179). Catalysed by 3-oxoacyl-[acyl-carrier-protein] synthase II: fabF (SGGB_0368).
Step 3: 3-Ketoglutaryl-[acp] methyl ester => 3-Hydroxyglutaryl-[acp] methyl ester. 3-Ketoglutaryl-[acp] methyl ester + NADPH + H+ <=> 3-Hydroxyglutaryl-[acp] methyl ester + NADP+ (R10116, EC 1.1.1.100). Catalysed by 3-oxoacyl-[acyl-carrier protein] reductase: fabG1 (SGGB_0367), SGGB_1609, fabG2 (SGGB_1712).
Step 4: 3-Hydroxyglutaryl-[acp] methyl ester => Enoylglutaryl-[acp] methyl ester. 3-Hydroxyglutaryl-[acp] methyl ester <=> Enoylglutaryl-[acp] methyl ester + H2O (R10117, EC 4.2.1.59). Catalysed by 3-hydroxyacyl-[acyl-carrier-protein] dehydratase: fabZ (SGGB_0370).
Step 5: Enoylglutaryl-[acp] methyl ester => Glutaryl-[acp] methyl ester. Reaction R10118. No gene is listed for this step.
Step 6: Glutaryl-[acp] methyl ester => 3-Ketopimeloyl-[acp] methyl ester. Glutaryl-[acp] methyl ester + Malonyl-[acyl-carrier protein] <=> 3-Ketopimeloyl-[acp] methyl ester + CO2 + Acyl-carrier protein (R10119, EC 2.3.1.179). Catalysed by 3-oxoacyl-[acyl-carrier-protein] synthase II: fabF.
Step 7: 3-Ketopimeloyl-[acp] methyl ester => 3-Hydroxypimeloyl-[acp] methyl ester. 3-Ketopimeloyl-[acp] methyl ester + NADPH + H+ <=> 3-Hydroxypimeloyl-[acp] methyl ester + NADP+ (R10120, EC 1.1.1.100). Catalysed by 3-oxoacyl-[acyl-carrier protein] reductase: fabG1, SGGB_1609, fabG2.
Step 8: 3-Hydroxypimeloyl-[acp] methyl ester => Enoylpimeloyl-[acp] methyl ester. 3-Hydroxypimeloyl-[acp] methyl ester <=> Enoylpimeloyl-[acp] methyl ester + H2O (R10121, EC 4.2.1.59). Catalysed by 3-hydroxyacyl-[acyl-carrier-protein] dehydratase: fabZ.
Step 9: Enoylpimeloyl-[acp] methyl ester => Pimeloyl-[acyl-carrier protein] methyl ester. Reaction R10122. No gene is listed for this step.
Step 10: Pimeloyl-[acyl-carrier protein] methyl ester => Pimeloyl-[acyl-carrier protein]. Reaction R09725. No gene is listed for this step.

Further reactions
- 7,8-Diaminononanoate => Dethiobiotin. ATP + 7,8-Diaminononanoate + CO2 <=> ADP + Orthophosphate + Dethiobiotin (R03182, EC 6.3.3.3). Catalysed by dethiobiotin synthetase: bioD (SGGB_1899).
- Dethiobiotin => Biotin. Dethiobiotin + Sulfur donor + 2 S-Adenosyl-L-methionine + 2 e- + 2 H+ <=> Biotin + 2 L-Methionine + 2 5'-Deoxyadenosine (R01078, EC 2.8.1.6). Catalysed by biotin synthase: bioB (SGGB_1900).
- 8-Amino-7-(carboxyamino)nonanoate => Dethiobiotin. 8-Amino-7-(carboxyamino)nonanoate + ATP <=> Dethiobiotin + ADP + Orthophosphate (R12934, EC 6.3.3.3). Catalysed by dethiobiotin synthetase: bioD.
- Biotin => Biotinyl-5'-AMP. ATP + Biotin <=> Diphosphate + Biotinyl-5'-AMP (R01074, EC 6.3.4.15). Catalysed by BirA family transcriptional regulator, biotin operon repressor / biotin---[acetyl-CoA-carboxylase] ligase: birA (SGGB_0750).
- Biotinyl-5'-AMP => Holo-[carboxylase]. Biotinyl-5'-AMP + Apo-[carboxylase] <=> AMP + Holo-[carboxylase] (R05145, EC 6.3.4.15). Catalysed by BirA family transcriptional regulator, biotin operon repressor / biotin---[acetyl-CoA-carboxylase] ligase: birA.

This pathway is Biotin metabolism - Streptococcus gallolyticus subsp. gallolyticus ATCC 43143.
KEGG pathway sgt00780
Class: Metabolism > Metabolism of cofactors and vitamins
